Organism: Escherichia coli
Category: Metabolic

Summary
Phospholipids are membrane components in E. coli. The major phospholipids of E. coli are phosphatidylethanolamine, phosphatidylglycerol and cardiolipin. All phospholipids contain sn-glycerol-3-phosphate esterified with fatty acids at the sn-1 and sn-2 positions. The reaction starts from a glycerone phosphate (dihydroxyacetone phosphate) produced in glycolysis. The glycerone phosphate is transformed to a sn-glycerol 3-phosphate (glycerol 3 phosphate) by NADPH driven glycerol-3-phosphate dehydrogenase. Sn-glycerol 3-phosphate is transformed to a 1-acyl-sn-glycerol 3-phosphate(1-oleyl-2-lyso-phosphatidate , 1-palmitoylglycerol 3-phosphate , 1-stearoyl-sn-glycerol 3-phosphate). This can be achieve by a sn-glycerol-3-phosphate 1-0-acyltransferase that interacts either with a long-chain acyl-CoA or with an acyl-[acp]. The 1-acyl-sn-glycerol 3-phosphate is transformed into a 1,2-diacyl-sn-glycerol 3-phosphate through a 1-acylglycerol-3-phosphate O-acyltransferase. This compound is then converted into a CPD-diacylglycerol through a CTP (phosphatidate cytididyltransferase. CPD-diacylglycerol can be transformed either to a L-1-phosphatidylserine or a L-1-phosphatidylglycerol-phosphate through a phosphatidylserine synthase or a phosphatidylglycerophosphate synthase respectively. The L-1-phosphatidylserine transforms into L-1-phosphatidylethanolamine through a phosphatidylserine decarboxylase, o the other hand L-1-phosphatidylglycerol-phosphate gets transformed into a L-1-phosphatidyl-glycerol through a phosphatidylglycerophosphatase. These 2 products combines produce a cardiolipin and a ethanolamine. The L-1 phosphatidyl-glycerol can also interact with cardiolipin synthase resulting in a glycerol and a cardiolipin.

References
PMID 26443744

Pathway: Phospholipid Biosynthesis CL(10:0/16:1(9Z)/16:1(9Z)/18:1(11Z)) (PW757062)